One subsystem of Gut microbiome atlas model msp_0551, a genome-scale metabolic model of [Eubacterium] sp. CAG:192 (metagenomic species pangenome msp_0551): 11 reactions.
The model file names no subsystems; reactions are grouped by the subsystem or pathway that their identifiers have in BiGG, VMH, KEGG or MetaCyc, so a group may be only a fragment of its pathway.

1. Malonyl-CoA:pyruvate carboxyltransferase, EC 2.1.3.1
   Pyruvate + Malonyl-CoA <=> Acetyl-CoA + Oxaloacetate  (cytosol)

2. 2-Hydroxybutyrate:NAD+ oxidoreductase, EC 1.1.1.27
   NADH + H+ + 2-Oxobutyrate => NAD + 2-Hydroxybutyrate  (cytosol)

3. Glycerone-phosphate phospho-lyase, EC 4.2.3.3
   Glycerone-phosphate => Phosphate + H+ + 2-Oxopropanal  (cytosol)

4. aldose reductase (methylglyoxal), EC 1.1.1.-
   NADPH + H+ + 2-Oxopropanal => NADP + Acetol  (cytosol)

5. Propane-1,2-diol:NAD+ oxidoreductase, EC 1.1.1.77
   NADH + H+ + L-Lactaldehyde => NAD + 1,2-Propanediol  (cytosol)

6. Propane-1,3-diol:NAD+ 1-oxidoreductase, EC 1.1.1.202
   NADH + H+ + Propanal => NAD + Optal  (cytosol)

7. Acetyl-CoA:formate C-acetyltransferase, EC 2.3.1.54
   CoA + 2-Oxobutyrate => Formate + Propionyl-CoA  (cytosol)

8. acetyl-CoA:phosphate acetyltransferase, EC 2.3.1.8
   Phosphate + H+ + Propionyl-CoA <=> CoA + Propionyl phosphate  (cytosol)

9. ATP:acetate phosphotransferase, EC 2.7.2.1, 2.7.2.15
   ADP + Propionyl phosphate => ATP + H+ + Propionate  (cytosol)

10. Propanoyl-CoA:(acceptor) 2,3-oxidoreductase, EC 1.3.99.3
   Propionyl-CoA + Electron-transferring flavoprotein <=> Acrylyl-CoA + Reduced electron-transferring flavoprotein  (cytosol)

11. 2-oxobutanoate:ferredoxin 2-oxidoreductase (CoA-propanoylating), EC 1.2.7.1, 1.2.7.2
   CoA + 2-Oxobutyrate + 2 Oxidizedferredoxin <=> CO2 + 2 H+ + Propionyl-CoA + 2 Reducedferredoxin  (cytosol)

Subsystem: Propanoate metabolism